A KEGG organism pathway
Organism: Pedobacter endophyticus (Prokaryotes > Bacteria > Bacteroidota > Pedobacter) (part 2 of 3)
The steps and any description are KEGG's general ones. This genome's genes are matched to them by orthology.

Reaction sequence 15 (genes listed for only part of it)
3. Amylose <=> Starch (R02110, EC 2.4.1.18). Catalysed by 1,4-alpha-glucan branching enzyme: glgB (IZT61_07505).
4. Starch <=> Maltodextrin. Starch + n H2O <=> (n+1) Maltodextrin (R11261, EC 3.2.1.68). Catalysed by isoamylase: glgX (IZT61_03750).
5. Maltodextrin <=> 1-alpha-D-[(1->4)-alpha-D-Glucosyl](n-1)-alpha-D-glucopyranoside. Reaction R01824. No gene is listed for this step.
6. 1-alpha-D-[(1->4)-alpha-D-Glucosyl](n-1)-alpha-D-glucopyranoside <=> alpha,alpha-Trehalose. 1-alpha-D-[(1->4)-alpha-D-Glucosyl](n-1)-alpha-D-glucopyranoside + H2O <=> alpha,alpha-Trehalose + Maltodextrin (R11256, EC 3.2.1.141). Catalysed by maltooligosyltrehalose trehalohydrolase: treZ (IZT61_01665), treZ (IZT61_02520), IZT61_09890.

Reaction sequence 16 (genes listed for only part of it)
1. Acetyl-CoA + Oxaloacetate <=> Citrate. Citrate + CoA <=> Acetyl-CoA + H2O + Oxaloacetate (R00351, EC 2.3.3.1). Catalysed by citrate synthase: IZT61_03220.
2. Citrate <=> cis-Aconitate. Citrate <=> cis-Aconitate + H2O (R01325, EC 4.2.1.3). Catalysed by aconitate hydratase A / 2-methylisocitrate dehydratase: IZT61_18655.
3. cis-Aconitate <=> Isocitrate. Isocitrate <=> cis-Aconitate + H2O (R01900, EC 4.2.1.3). Catalysed by aconitate hydratase A / 2-methylisocitrate dehydratase: IZT61_18655.
4. Isocitrate <=> Glyoxylate. Reaction R00479. No gene is listed for this step.
5. Acetyl-CoA + Glyoxylate => (S)-Malate. Reaction R00472 or R00473 then R10612. No gene is listed for this step.
6. (S)-Malate <=> Oxaloacetate. (S)-Malate + NAD+ <=> Oxaloacetate + NADH + H+ (R00342, EC 1.1.1.37). Catalysed by malate dehydrogenase: mdh (IZT61_07165).

Reaction sequence 17 (genes listed for only part of it)
1. L-Valine <=> 3-Methyl-2-oxobutanoic acid. Reaction R01214 (ilvE, IZT61_14570, IZT61_21830), as in step 5 of reaction sequence 1.
2. 3-Methyl-2-oxobutanoic acid <=> 2-Dehydropantoate. 5,10-Methylenetetrahydrofolate + 3-Methyl-2-oxobutanoic acid + H2O <=> Tetrahydrofolate + 2-Dehydropantoate (R01226, EC 2.1.2.11). Catalysed by 3-methyl-2-oxobutanoate hydroxymethyltransferase: panB (IZT61_07250).
3. 2-Dehydropantoate <=> (R)-Pantoate. Reaction R02472. No gene is listed for this step.
4. New starting compound: L-Aspartate <=> beta-Alanine. L-Aspartate <=> beta-Alanine + CO2 (R00489, EC 4.1.1.11). Catalysed by aspartate 1-decarboxylase: IZT61_11575.
5. (R)-Pantoate + beta-Alanine <=> Pantothenate. ATP + (R)-Pantoate + beta-Alanine <=> AMP + Diphosphate + Pantothenate (R02473, EC 6.3.2.1). Catalysed by pantoate--beta-alanine ligase: IZT61_11580.

Reaction sequence 18 (genes listed for only part of it)
1. Ammonia <=> L-Glutamine. ATP + L-Glutamate + Ammonia <=> ADP + Orthophosphate + L-Glutamine (R00253, EC 6.3.1.2). Catalysed by glutamine synthetase: IZT61_04975, IZT61_17180.
2. L-Glutamine <=> Carbamoyl phosphate. 2 ATP + L-Glutamine + HCO3- + H2O <=> 2 ADP + Orthophosphate + L-Glutamate + Carbamoyl phosphate (R00575, EC 6.3.5.5). Catalysed by carbamoyl-phosphate synthase large subunit: carB (IZT61_11630); carbamoyl-phosphate synthase small subunit: carA (IZT61_07255).
3. Carbamoyl phosphate <=> L-Citrulline. Reaction R01398. No gene is listed for this step.
4. L-Citrulline <=> N-(L-Arginino)succinate. ATP + L-Citrulline + L-Aspartate <=> AMP + Diphosphate + N-(L-Arginino)succinate (R01954, EC 6.3.4.5). Catalysed by argininosuccinate synthase: argG (IZT61_10960).
5. N-(L-Arginino)succinate <=> L-Arginine. N-(L-Arginino)succinate <=> Fumarate + L-Arginine (R01086, EC 4.3.2.1). Catalysed by argininosuccinate lyase: argH (IZT61_10905).
6. L-Arginine <=> CO2 + Ammonia. Reaction R13308. No gene is listed for this step.

Reaction sequence 19
1. Chorismate <=> Prephenate (R01715, EC 5.4.99.5). Catalysed by chorismate mutase: IZT61_05515.
2. Prephenate <=> Phenylpyruvate. Prephenate <=> Phenylpyruvate + H2O + CO2 (R01373, EC 4.2.1.51). Catalysed by prephenate dehydratase: IZT61_05510.
3. Phenylpyruvate <=> L-Phenylalanine. L-Phenylalanine + 2-Oxoglutarate <=> Phenylpyruvate + L-Glutamate (R00694, EC 2.6.1.1, 2.6.1.9). Catalysed by aspartate aminotransferase: IZT61_05555, IZT61_05910, IZT61_10885; histidinol-phosphate aminotransferase: hisC.

Reaction sequence 20 (genes listed for only part of it)
1. Lycopene <=> gamma-Carotene. Reaction R05341. No gene is listed for this step.
2. gamma-Carotene <=> beta-Carotene. Reaction R03824. No gene is listed for this step.
3. beta-Carotene <=> beta-Cryptoxanthin. beta-Carotene + 2 Reduced ferredoxin + H+ + Oxygen <=> beta-Cryptoxanthin + 2 Oxidized ferredoxin + H2O (R07558, EC 1.14.15.24). Catalysed by beta-carotene 3-hydroxylase: IZT61_10110.
4. beta-Cryptoxanthin <=> Zeaxanthin. beta-Cryptoxanthin + 2 Reduced ferredoxin + H+ + Oxygen <=> Zeaxanthin + 2 Oxidized ferredoxin + H2O (R07559, EC 1.14.15.24). Catalysed by beta-carotene 3-hydroxylase: IZT61_10110.

Further reactions
* 3-Oxo-OPC8-CoA <=> OPC6-CoA. OPC6-CoA + Acetyl-CoA <=> CoA + 3-Oxo-OPC8-CoA (R07891, EC 2.3.1.16). Catalysed by acetyl-CoA acyltransferase: IZT61_15950.
* 3-Oxo-OPC6-CoA <=> OPC4-CoA. OPC4-CoA + Acetyl-CoA <=> CoA + 3-Oxo-OPC6-CoA (R07895, EC 2.3.1.16). Catalysed by acetyl-CoA acyltransferase: IZT61_15950.
* 3-Oxo-OPC4-CoA <=> (+)-7-Isojasmonic acid CoA. (+)-7-Isojasmonic acid CoA + Acetyl-CoA <=> CoA + 3-Oxo-OPC4-CoA (R07899, EC 2.3.1.16). Catalysed by acetyl-CoA acyltransferase: IZT61_15950.
* Acetyl-CoA <=> Acetoacetyl-CoA. 2 Acetyl-CoA <=> CoA + Acetoacetyl-CoA (R00238, EC 2.3.1.16, 2.3.1.9). Catalysed by acetyl-CoA C-acetyltransferase: IZT61_02300; acetyl-CoA acyltransferase: IZT61_15950.
* trans-Anhydromevalonate 5-phosphate <=> Isopentenyl phosphate. trans-Anhydromevalonate 5-phosphate <=> Isopentenyl phosphate + CO2 (R12895, EC 4.1.1.126). Catalysed by flavin prenyltransferase: IZT61_05610.
* 1,4-Dihydroxy-2-naphthoyl-CoA <=> 1,4-Dihydroxy-2-naphthoate. 1,4-Dihydroxy-2-naphthoyl-CoA + H2O <=> 1,4-Dihydroxy-2-naphthoate + CoA (R07262, EC 3.1.2.28). Catalysed by 1,4-dihydroxy-2-naphthoyl-CoA hydrolase: IZT61_12965.
* Hydrogen peroxide <=> Oxygen. 2 Hydrogen peroxide <=> Oxygen + 2 H2O (R00009, EC 1.11.1.6). Catalysed by catalase: IZT61_18485.
* Glycine <=> L-Serine. 5,10-Methylenetetrahydrofolate + Glycine + H2O <=> Tetrahydrofolate + L-Serine (R00945, EC 2.1.2.1). Catalysed by glycine hydroxymethyltransferase: IZT61_14875.
* Hydroxypyruvate <=> D-Glycerate. D-Glycerate + NAD+ <=> Hydroxypyruvate + NADH + H+ (R01388, EC 1.1.1.26). Catalysed by glyoxylate reductase: IZT61_17060.
* Glycine <=> Ammonia. Glycine + Tetrahydrofolate + NAD+ <=> 5,10-Methylenetetrahydrofolate + Ammonia + CO2 + NADH + H+ (R01221, EC 1.4.1.27). Catalysed by glycine cleavage system P protein (glycine dehydrogenase): gcvP (IZT61_09690); dihydrolipoyl dehydrogenase: lpdA (IZT61_05005), lpdA (IZT61_10155); glycine cleavage system T protein (aminomethyltransferase): gcvT (IZT61_10310); glycine cleavage system H protein: gcvH (IZT61_15055).
* Demethylmenaquinol <=> Menaquinol. Demethylmenaquinol + S-Adenosyl-L-methionine <=> Menaquinol + S-Adenosyl-L-homocysteine (R09736, EC 2.1.1.163). Catalysed by demethylmenaquinone methyltransferase / 2-methoxy-6-polyprenyl-1,4-benzoquinol methylase: ubiE (IZT61_19645).
* 4-Hydroxybenzoate + all-trans-Polyprenyl diphosphate <=> 4-Hydroxy-3-polyprenylbenzoate. all-trans-Polyprenyl diphosphate + 4-Hydroxybenzoate <=> 4-Hydroxy-3-polyprenylbenzoate + Diphosphate (R05000, EC 2.5.1.39). Catalysed by 4-hydroxybenzoate polyprenyltransferase: IZT61_19635.
* 4-Hydroxy-3-polyprenylbenzoate <=> 2-Polyprenylphenol. 2-Polyprenylphenol + CO2 <=> 4-Hydroxy-3-polyprenylbenzoate (R04985, EC 4.1.1.98). Catalysed by 4-hydroxy-3-polyprenylbenzoate decarboxylase: IZT61_02445; flavin prenyltransferase: IZT61_05610.
* 2-Methoxy-6-all-trans-polyprenyl-1,4-benzoquinol <=> 5-Methoxy-2-methyl-3-(all-trans-polyprenyl)benzene-1,4-diol. S-Adenosyl-L-methionine + 2-Methoxy-6-all-trans-polyprenyl-1,4-benzoquinol <=> S-Adenosyl-L-homocysteine + 5-Methoxy-2-methyl-3-(all-trans-polyprenyl)benzene-1,4-diol (R09737, EC 2.1.1.201). Catalysed by demethylmenaquinone methyltransferase / 2-methoxy-6-polyprenyl-1,4-benzoquinol methylase: ubiE.
* 3,4-Dihydroxy-L-phenylalanine <=> 4,5-seco-Dopa. 3,4-Dihydroxy-L-phenylalanine + Oxygen <=> 4,5-seco-Dopa (R08836, EC 1.13.11.-). Catalysed by 4,5-DOPA dioxygenase extradiol: ygiD (IZT61_13090).
* D-Fructose 6-phosphate <=> D-Mannose 6-phosphate. D-Mannose 6-phosphate <=> D-Fructose 6-phosphate (R00772, EC 5.3.1.8). Catalysed by mannose-6-phosphate isomerase: IZT61_18690.
* D-Mannose 6-phosphate <=> D-Mannose 1-phosphate (R01818, EC 5.4.2.8). Catalysed by phosphomannomutase: glmM (IZT61_21030).
* D-Mannose 1-phosphate <=> GDP-mannose. GTP + D-Mannose 1-phosphate <=> Diphosphate + GDP-mannose (R00885, EC 2.7.7.13). Catalysed by mannose-1-phosphate guanylyltransferase: IZT61_03155.
* Uroporphyrinogen III <=> Precorrin 2. 2 S-Adenosyl-L-methionine + Uroporphyrinogen III <=> 2 S-Adenosyl-L-homocysteine + Precorrin 2 (R03194, EC 2.1.1.107). Catalysed by uroporphyrin-III C-methyltransferase: cobA (IZT61_20345), cobA (IZT61_20375).
* Anthraniloyl-CoA <=> 2-Methylquinolin-4-ol. Anthraniloyl-CoA + 2 Malonyl-CoA <=> 2-Methylquinolin-4-ol + 3 CO2 + 3 CoA (R12049, EC 2.3.1.-). Catalysed by acyl carrier protein: IZT61_15310, IZT61_21280.
* Indoleglycerol phosphate <=> Indole. Indoleglycerol phosphate <=> Indole + D-Glyceraldehyde 3-phosphate (R02340, EC 4.2.1.20). Catalysed by tryptophan synthase alpha chain: IZT61_20900; tryptophan synthase beta chain: trpB.
* L-Methionine <=> S-Adenosyl-L-methionine. Orthophosphate + Diphosphate + S-Adenosyl-L-methionine <=> ATP + L-Methionine + H2O (R00177, EC 2.5.1.6). Catalysed by S-adenosylmethionine synthetase: IZT61_13845.
* L-Serine <=> O-Acetyl-L-serine. L-Serine + Acetyl-CoA <=> O-Acetyl-L-serine + CoA (R00586, EC 2.3.1.30). Catalysed by serine O-acetyltransferase: IZT61_01175, IZT61_17615.
* alpha-Carotene <=> Zeinoxanthin. alpha-Carotene + 2 Reduced ferredoxin + H+ + Oxygen <=> Zeinoxanthin + 2 Oxidized ferredoxin + H2O (R07530, EC 1.14.15.24). Catalysed by beta-carotene 3-hydroxylase: IZT61_10110.
* L-Arogenate <=> L-Phenylalanine. L-Arogenate <=> L-Phenylalanine + H2O + CO2 (R00691, EC 4.2.1.51). Catalysed by prephenate dehydratase: IZT61_05510.
* L-Histidine => Hercynine. L-Histidine + 3 S-Adenosyl-L-methionine + H+ <=> Hercynine + 3 S-Adenosyl-L-homocysteine (R01169, EC 2.1.1.44). Catalysed by L-histidine Nalpha-methyltransferase: IZT61_05955.
* trans,trans-Farnesyl diphosphate <=> di-trans,poly-cis-Undecaprenyl diphosphate. trans,trans-Farnesyl diphosphate + 8 Isopentenyl diphosphate <=> di-trans,poly-cis-Undecaprenyl diphosphate + 8 Diphosphate (R06447, EC 2.5.1.31). Catalysed by undecaprenyl diphosphate synthase: IZT61_19685.
* trans,trans-Farnesyl diphosphate <=> all-trans-Octaprenyl diphosphate. trans,trans-Farnesyl diphosphate + 5 Isopentenyl diphosphate <=> all-trans-Octaprenyl diphosphate + 5 Diphosphate (R09248, EC 2.5.1.90). Catalysed by octaprenyl-diphosphate synthase: IZT61_09480.
* Acyl-carrier protein + Malonyl-CoA <=> Malonyl-[acyl-carrier protein]. Malonyl-CoA + Acyl-carrier protein <=> CoA + Malonyl-[acyl-carrier protein] (R01626, EC 2.3.1.39). Catalysed by [acyl-carrier-protein] S-malonyltransferase: fabD (IZT61_12800).
* Acetyl-CoA <=> Malonyl-CoA. ATP + Acetyl-CoA + HCO3- <=> ADP + Orthophosphate + Malonyl-CoA (R00742, EC 6.4.1.2). Catalysed by acetyl-CoA carboxylase, biotin carboxylase subunit: accC (IZT61_07445), accC (IZT61_11210); acetyl-CoA carboxylase carboxyl transferase subunit alpha: IZT61_09845; acetyl-CoA carboxylase carboxyl transferase subunit beta: IZT61_20420; acetyl-CoA carboxylase biotin carboxyl carrier protein: accB (IZT61_11205).
* Acetate <=> Acetyl-CoA. ATP + Acetate + CoA <=> AMP + Diphosphate + Acetyl-CoA (R00235, EC 6.2.1.1). Catalysed by acetyl-CoA synthetase: acs (IZT61_08935).
* Propanoyl-CoA + Acetyl-CoA <=> 2-Methylacetoacetyl-CoA. Propanoyl-CoA + Acetyl-CoA <=> CoA + 2-Methylacetoacetyl-CoA (R00927, EC 2.3.1.16). Catalysed by acetyl-CoA acyltransferase: IZT61_15950.
* cis-beta-D-Glucosyl-2-hydroxycinnamate <=> cis-2-Hydroxycinnamate. cis-beta-D-Glucosyl-2-hydroxycinnamate + H2O <=> cis-2-Hydroxycinnamate + D-Glucose (R04998, EC 3.2.1.21). Catalysed by beta-glucosidase: IZT61_02160, IZT61_03455, bglX (IZT61_18840); beta-glucosidase: IZT61_18645.
* Malonyl-CoA <=> Dodecanoyl-[acyl-carrier protein]. Malonyl-CoA + Acetyl-CoA <=> Dodecanoyl-[acyl-carrier protein] (R11671). Catalysed by 3-oxoacyl-[acyl-carrier protein] reductase: IZT61_16715, IZT61_16720, fabG (IZT61_18705); [acyl-carrier-protein] S-malonyltransferase: fabD.
* L-Aspartate <=> Oxaloacetate. L-Aspartate + 2-Oxoglutarate <=> Oxaloacetate + L-Glutamate (R00355, EC 2.6.1.1). Catalysed by aspartate aminotransferase: IZT61_05555, IZT61_05910, IZT61_10885.
* Oxaloacetate <=> Phosphoenolpyruvate. ATP + Oxaloacetate <=> ADP + Phosphoenolpyruvate + CO2 (R00341, EC 4.1.1.49). Catalysed by phosphoenolpyruvate carboxykinase (ATP): pckA (IZT61_13860).
* Pyruvate <=> Phosphoenolpyruvate. ATP + Pyruvate <=> ADP + Phosphoenolpyruvate (R00200, EC 2.7.1.40). Catalysed by pyruvate kinase: pyk (IZT61_15300).
* Pyruvate <=> Acetyl-CoA. Pyruvate + CoA + NAD+ <=> Acetyl-CoA + CO2 + NADH + H+ (R00209, EC 1.2.1.104). Catalysed by pyruvate dehydrogenase E1 component subunit alpha: pdhA (IZT61_11080); pyruvate dehydrogenase E1 component subunit beta: IZT61_15205; dihydrolipoyl dehydrogenase: lpdA; pyruvate dehydrogenase E2 component (dihydrolipoyllysine-residue acetyltransferase): IZT61_11085.
* 4-Coumarate <=> 4-Hydroxystyrene. 4-Coumarate <=> 4-Hydroxystyrene + CO2 (R02952, EC 4.1.1.102). Catalysed by flavin prenyltransferase: IZT61_05610.
* Sinapyl alcohol <=> Syringyl lignin (R03919, EC 1.11.1.21). Catalysed by catalase-peroxidase: katG (IZT61_21590).
* L-Tyrosine <=> 3-(4-Hydroxyphenyl)pyruvate. L-Tyrosine + 2-Oxoglutarate <=> 3-(4-Hydroxyphenyl)pyruvate + L-Glutamate (R00734, EC 2.6.1.1, 2.6.1.9). Catalysed by aspartate aminotransferase: IZT61_05555, IZT61_05910, IZT61_10885; histidinol-phosphate aminotransferase: hisC.
* Coniferyl alcohol <=> Guaiacyl lignin (R02596, EC 1.11.1.21). Catalysed by catalase-peroxidase: katG.
* 4-Coumaryl alcohol <=> p-Hydroxyphenyl lignin (R04007, EC 1.11.1.21). Catalysed by catalase-peroxidase: katG.
* Dimethylallyl diphosphate <=> tRNA containing 6-isopentenyladenosine. Dimethylallyl diphosphate + tRNA adenine <=> Diphosphate + tRNA containing 6-isopentenyladenosine (R01122, EC 2.5.1.75). Catalysed by tRNA dimethylallyltransferase: miaA (IZT61_03240), miaA (IZT61_19455).
* Dimethylallyl diphosphate <=> 1-Hydroxy-2-methyl-2-butenyl 4-diphosphate. Dimethylallyl diphosphate + 2 Oxidized ferredoxin + H2O <=> 1-Hydroxy-2-methyl-2-butenyl 4-diphosphate + 2 Reduced ferredoxin + 2 H+ (R08210, EC 1.17.7.4). Catalysed by 4-hydroxy-3-methylbut-2-en-1-yl diphosphate reductase: IZT61_17370.
* Chorismate <=> 3-[(1-Carboxyvinyl)oxy]benzoate. Chorismate <=> 3-[(1-Carboxyvinyl)oxy]benzoate + H2O (R10666, EC 4.2.1.151). Catalysed by chorismate dehydratase: IZT61_01830.
* 3-[(1-Carboxyvinyl)oxy]benzoate <=> 6-Amino-6-deoxyfutalosine. S-Adenosyl-L-methionine + 3-[(1-Carboxyvinyl)oxy]benzoate + H2O <=> 6-Amino-6-deoxyfutalosine + L-Methionine + HCO3- (R10667, EC 2.5.1.120). Catalysed by aminodeoxyfutalosine synthase: mqnE (IZT61_01845).
* Dehypoxanthine futalosine <=> Cyclic dehypoxanthine futalosine. Dehypoxanthine futalosine + S-Adenosyl-L-methionine <=> Cyclic dehypoxanthine futalosine + 5'-Deoxyadenosine + L-Methionine (R08588, EC 1.21.98.1). Catalysed by cyclic dehypoxanthinyl futalosine synthase: IZT61_00410.
* Cyclic dehypoxanthine futalosine <=> 1,4-Dihydroxy-6-naphthoate. Cyclic dehypoxanthine futalosine <=> 1,4-Dihydroxy-6-naphthoate + Glycerone (R08589, EC 4.1.99.29). Catalysed by 5,8-dihydroxy-2-naphthoate synthase: IZT61_12780.
* Menaquinone <=> Menaquinol. Menaquinone + H+ + NADH <=> Menaquinol + NAD+ (R02964, EC 1.6.5.2). Catalysed by NAD(P)H dehydrogenase (quinone): IZT61_16675, IZT61_17855.
* Futalosine <=> Dehypoxanthine futalosine. Futalosine + H2O <=> Dehypoxanthine futalosine + Hypoxanthine (R08587, EC 3.2.2.26). Catalysed by futalosine hydrolase: mqnB (IZT61_12785).
* Phylloquinol <=> Phylloquinone. Phylloquinone + NADH + H+ <=> Phylloquinol + NAD+ (R03816, EC 1.6.5.2). Catalysed by NAD(P)H dehydrogenase (quinone): IZT61_16675, IZT61_17855.
* L-Valine <=> 3-Methyl-2-oxobutanoic acid. L-Valine + H2O + NAD+ <=> 3-Methyl-2-oxobutanoic acid + Ammonia + NADH + H+ (R01434, EC 1.4.1.9). Catalysed by leucine dehydrogenase: IZT61_20955.
* L-Isoleucine <=> (S)-3-Methyl-2-oxopentanoic acid. L-Isoleucine + NAD+ + H2O <=> (S)-3-Methyl-2-oxopentanoic acid + Ammonia + NADH + H+ (R02196, EC 1.4.1.9). Catalysed by leucine dehydrogenase: IZT61_20955.
* 2-Oxoglutarate <=> Succinyl-CoA. 2-Oxoglutarate + CoA + NAD+ <=> Succinyl-CoA + CO2 + NADH + H+ (R08549, EC 1.2.1.105). Catalysed by 2-oxoglutarate dehydrogenase E1 component: IZT61_15985; dihydrolipoyl dehydrogenase: lpdA; 2-oxoglutarate dehydrogenase E2 component (dihydrolipoamide succinyltransferase): IZT61_00955, odhB (IZT61_15990).
* L-Glutamate <=> 2-Oxoglutarate. 2 L-Glutamate + NADP+ <=> L-Glutamine + 2-Oxoglutarate + NADPH + H+ (R00114, EC 1.4.1.13). Catalysed by glutamate synthase (NADPH) large chain: gltB (IZT61_01890); glutamate synthase (NADPH) small chain: IZT61_01885.
* L-Glutamate <=> L-Glutamyl 5-phosphate. ATP + L-Glutamate <=> ADP + L-Glutamyl 5-phosphate (R00239, EC 2.7.2.11). Catalysed by glutamate 5-kinase: proB (IZT61_13530).
* N-Acetyl-L-glutamate <=> N-Acetyl-L-glutamate 5-phosphate. ATP + N-Acetyl-L-glutamate <=> ADP + N-Acetyl-L-glutamate 5-phosphate (R02649, EC 2.7.2.8). Catalysed by acetylglutamate kinase: argB (IZT61_10930).
* Uroporphyrinogen I <=> Coproporphyrinogen I. Uroporphyrinogen I <=> Coproporphyrinogen I + 4 CO2 (R04972, EC 4.1.1.37). Catalysed by uroporphyrinogen decarboxylase: hemE.
* Protoporphyrin <=> Magnesium protoporphyrin. ATP + Protoporphyrin + Magnesium cation + H2O <=> ADP + Orthophosphate + Magnesium protoporphyrin + 2 H+ (R03877, EC 6.6.1.1). Catalysed by magnesium chelatase subunit I: IZT61_11290.
* Heme <=> Heme O. Heme + H2O + trans,trans-Farnesyl diphosphate <=> Heme O + Diphosphate (R07411, EC 2.5.1.141). Catalysed by heme o synthase: cyoE (IZT61_15610).
* Heme O <=> Heme A. Heme O + H2O + 2 Acceptor <=> Heme A + 2 Reduced acceptor (R07412, EC 1.17.99.9). Catalysed by heme a synthase: IZT61_15605.
* 3-Phospho-D-glycerate <=> 3-Phospho-D-glyceroyl phosphate. ATP + 3-Phospho-D-glycerate <=> ADP + 3-Phospho-D-glyceroyl phosphate (R01512, EC 2.7.2.3). Catalysed by phosphoglycerate kinase: IZT61_07675.
* 3-Phospho-D-glycerate <=> 3-Phosphonooxypyruvate. 3-Phospho-D-glycerate + NAD+ <=> 3-Phosphonooxypyruvate + NADH + H+ (R01513, EC 1.1.1.95). Catalysed by D-3-phosphoglycerate dehydrogenase / 2-oxoglutarate reductase: IZT61_00890, IZT61_14555, IZT61_15460.
* L-Serine <=> Pyruvate. L-Serine <=> Pyruvate + Ammonia (R00220, EC 4.3.1.17, 4.3.1.19). Catalysed by L-serine dehydratase: IZT61_12640; threonine dehydratase: ilvA (IZT61_08030).
* O-Phospho-L-serine <=> 3-Phosphonooxypyruvate. O-Phospho-L-serine + 2-Oxoglutarate <=> 3-Phosphonooxypyruvate + L-Glutamate (R04173, EC 2.6.1.52). Catalysed by phosphoserine aminotransferase: serC (IZT61_00885).
* L-Serine <=> L-Cysteine. L-Serine + Hydrogen sulfide <=> L-Cysteine + H2O (R00891, EC 4.2.1.22). Catalysed by cystathionine beta-synthase: IZT61_20630.
* L-Serine <=> L-Cystathionine. L-Serine + L-Homocysteine <=> L-Cystathionine + H2O (R01290, EC 4.2.1.22). Catalysed by cystathionine beta-synthase: IZT61_20630.
* L-Cystathionine <=> L-Cysteine. L-Cystathionine + H2O <=> L-Cysteine + Ammonia + 2-Oxobutanoate (R01001, EC 4.4.1.1). Catalysed by cystathionine gamma-lyase: IZT61_02385.
* L-Homocysteine <=> L-Methionine. 5-Methyltetrahydrofolate + L-Homocysteine <=> Tetrahydrofolate + L-Methionine (R00946, EC 2.1.1.13). Catalysed by 5-methyltetrahydrofolate--homocysteine methyltransferase: metH (IZT61_10470).
* 2-(2'-Methylthio)ethylmalic acid <=> 3-(2'-Methylthio)ethylmalic acid (R08620, EC 4.2.1.170). Catalysed by 3-isopropylmalate/(R)-2-methylmalate dehydratase large subunit: leuC.
* 2-Oxo-5-methylthiopentanoic acid <=> Homomethionine. 2-Oxo-5-methylthiopentanoic acid + L-Amino acid <=> Homomethionine + 2-Oxo acid (R08622, EC 2.6.1.-). Catalysed by branched-chain amino acid aminotransferase: ilvE, IZT61_14570, IZT61_21830.
* L-Homocysteine <=> L-Methionine. 5-Methyltetrahydropteroyltri-L-glutamate + L-Homocysteine <=> Tetrahydropteroyltri-L-glutamate + L-Methionine (R04405, EC 2.1.1.14). Catalysed by 5-methyltetrahydropteroyltriglutamate--homocysteine methyltransferase: metE (IZT61_13265).
* 2-Phospho-D-glycerate <=> Phosphoenolpyruvate. 2-Phospho-D-glycerate <=> Phosphoenolpyruvate + H2O (R00658, EC 4.2.1.11). Catalysed by enolase 1/2/3: eno (IZT61_18730).
* 2-Phospho-D-glycerate <=> 3-Phospho-D-glycerate (R01518, EC 5.4.2.12). Catalysed by 2,3-bisphosphoglycerate-independent phosphoglycerate mutase: IZT61_21675.
* Ammonia <=> L-Glutamine. L-Glutamine + H2O <=> L-Glutamate + Ammonia (R00256, EC 6.3.5.5). Catalysed by carbamoyl-phosphate synthase large subunit: carB; carbamoyl-phosphate synthase small subunit: carA.
* L-Proline <=> (S)-1-Pyrroline-5-carboxylate. L-Proline + NAD+ <=> (S)-1-Pyrroline-5-carboxylate + NADH + H+ (R01248, EC 1.5.1.2). Catalysed by pyrroline-5-carboxylate reductase: proC (IZT61_10925).
* L-Proline <=> (S)-1-Pyrroline-5-carboxylate. L-Proline + NADP+ <=> (S)-1-Pyrroline-5-carboxylate + NADPH + H+ (R01251, EC 1.5.1.2). Catalysed by pyrroline-5-carboxylate reductase: proC.
* L-Proline <=> (S)-1-Pyrroline-5-carboxylate. L-Proline + Quinone <=> (S)-1-Pyrroline-5-carboxylate + Hydroquinone (R01253, EC 1.5.5.2). Catalysed by proline dehydrogenase: IZT61_05480.
* ATP + Glycerol <=> ADP + sn-Glycerol 3-phosphate (R00847, EC 2.7.1.30). Catalysed by glycerol kinase: glpK (IZT61_00555).
* CDP-diacylglycerol <=> Phosphatidylserine. CDP-diacylglycerol + L-Serine <=> CMP + Phosphatidylserine (R01800, EC 2.7.8.8). Catalysed by CDP-diacylglycerol---serine O-phosphatidyltransferase: pssA (IZT61_20675).
* Phosphatidylserine <=> Phosphatidylethanolamine. Phosphatidylserine <=> Phosphatidylethanolamine + CO2 (R02055, EC 4.1.1.65). Catalysed by phosphatidylserine decarboxylase: IZT61_13455.
* Phosphatidate <=> CDP-diacylglycerol. CTP + Phosphatidate <=> Diphosphate + CDP-diacylglycerol (R01799, EC 2.7.7.41). Catalysed by phosphatidate cytidylyltransferase: IZT61_13280.
* Phosphatidate <=> 1-Acyl-sn-glycerol 3-phosphate. Phosphatidate + CoA <=> 1-Acyl-sn-glycerol 3-phosphate + Acyl-CoA (R02241, EC 2.3.1.51). Catalysed by 1-acyl-sn-glycerol-3-phosphate acyltransferase: IZT61_03340, IZT61_15335, IZT61_15440.
* Phosphatidylcholine <=> 1,2-Diacyl-sn-glycerol. Phosphatidylcholine + H2O <=> 1,2-Diacyl-sn-glycerol + Choline phosphate (R01312, EC 3.1.4.3). Catalysed by phospholipase C: IZT61_13165, IZT61_15035.
* 1,2-Diacyl-sn-glycerol <=> Phosphatidate. ATP + 1,2-Diacyl-sn-glycerol <=> ADP + Phosphatidate (R02240, EC 2.7.1.107). Catalysed by diacylglycerol kinase (ATP): IZT61_00485.
* Phosphatidylethanolamine <=> 1,2-Diacyl-sn-glycerol. Phosphatidylethanolamine + H2O <=> 1,2-Diacyl-sn-glycerol + Ethanolamine phosphate (R02052, EC 3.1.4.3). Catalysed by phospholipase C: IZT61_13165, IZT61_15035.
* ADP <=> ATP. ATP + NDP <=> ADP + Nucleoside triphosphate (R00331, EC 2.7.4.6). Catalysed by nucleoside-diphosphate kinase: IZT61_17130.
* L-Glutamate 5-semialdehyde <=> L-Glutamyl 5-phosphate. L-Glutamate 5-semialdehyde + Orthophosphate + NADP+ <=> L-Glutamyl 5-phosphate + NADPH + H+ (R03313, EC 1.2.1.41). Catalysed by glutamate-5-semialdehyde dehydrogenase: IZT61_13535.
* N-Acetyl-L-glutamate 5-semialdehyde <=> N-Acetyl-L-glutamate 5-phosphate. N-Acetyl-L-glutamate 5-semialdehyde + Orthophosphate + NADP+ <=> N-Acetyl-L-glutamate 5-phosphate + NADPH + H+ (R03443, EC 1.2.1.38). Catalysed by N-acetyl-gamma-glutamyl-phosphate reductase: IZT61_10955.

The pathway described above: Biosynthesis of secondary metabolites - Pedobacter endophyticus
KEGG pathway pex01110
